One subsystem of 1262993.0 (lanl/friendlyNets), a genome-scale metabolic model of Firmicutes bacterium CAG:791: 5 reactions and 8 genes.
The model file names no subsystems; reactions are grouped by the subsystem or pathway that their identifiers have in BiGG, VMH, KEGG or MetaCyc, so a group may be only a fragment of its pathway.

reaction | equation | compartment | EC | gene rule | PMID
(S)-methylmalonyl-CoA carboxy-lyase (propanoyl-CoA-forming) | H+ + D-methylmalonyl-CoA → CO2 + Propionyl-CoA | cytosol | 4.1.1.41, 4.1.1.94, 7.2.4.3 | CCX65923.1 or CCX65918.1 or CCX65922.1 | -
propanoyl-CoA:formate C-propanoyltransferase | CoA + 2-Oxobutyrate ⇌ Formate + Propionyl-CoA | cytosol | 2.3.1.-, 2.3.1.54 | CCX65633.1 | -
propanoyl-CoA:phosphate propanoyltransferase | Phosphate + Propionyl-CoA ⇌ Propionyl phosphate + CoA | cytosol | 2.3.1.-, 2.3.1.222, 2.3.1.8 | CCX65943.1 | -
glycerone-phosphate phosphate-lyase (methylglyoxal-forming) | Glycerone-phosphate → 2-Oxopropanal + Phosphate | cytosol | 4.2.3.3 | CCX63458.1 | -
Propane-1,3-diol:NAD+ 1-oxidoreductase | Propanal + NADH + H+ ⇌ Optal + NAD | cytosol | 1.1.1.1, 1.1.1.202 | CCX67158.1 or CCX64118.1 | -

Subsystem: Propanoate metabolism